Nicotinate and nicotinamide metabolism in Saccharomyces cerevisiae S288C
Subsystem of The Consensus Genome-Scale Metabolic Model of Yeast (hongzhonglu/digital_cell_course), a genome-scale metabolic model of Saccharomyces cerevisiae S288C. It holds 14 reactions and 17 genes.

1. 5'-nucleotidase (CMP), EC 3.1.3.-
   CMP + H2O => cytidine + phosphate  (cytoplasm)
   Genes: PHM8 [YER037W] or SDT1 [YGL224C]
   Evidence: PMID 11934891, 23670538

2. 5'-nucleotidase (UMP), EC 3.1.3.-
   H2O + UMP => phosphate + uridine  (cytoplasm)
   Genes: PHM8 [YER037W] or SDT1 [YGL224C]
   Evidence: PMID 11934891, 23670538

3. NAD kinase, EC 2.7.1.23, 2.7.1.86
   ATP + NAD => ADP + H+ + NADP(+)  (cytoplasm)
   Genes: YEF1 [YEL041W] or UTR1 [YJR049C]
   Evidence: PMID 15978040

4. NAD kinase, EC 2.7.1.23, 2.7.1.86
   ATP + NAD => ADP + H+ + NADP(+)  (mitochondrion)
   Genes: YEF1 [YEL041W] or UTR1 [YJR049C] or POS5 [YPL188W]
   Evidence: PMID 15978040

5. NAD nucleosidase nuclear, EC 3.5.1.-
   H2O + NAD => ADP-ribose + H+ + nicotinamide  (nucleus)
   Genes: SIR2 [YDL042C] or HST4 [YDR191W] or HST1 [YOL068C] or HST3 [YOR025W] or HST2 [YPL015C]
   Evidence: PMID 17482543

6. NADH kinase, EC 2.7.1.23, 2.7.1.86
   ATP + NADH => ADP + H+ + NADPH  (cytoplasm)
   Genes: YEF1 [YEL041W] or UTR1 [YJR049C]
   Evidence: PMID 15978040

7. NADH kinase mitochondrial, EC 2.7.1.23, 2.7.1.86
   ATP + NADH => ADP + H+ + NADPH  (mitochondrion)
   Genes: YEF1 [YEL041W] or UTR1 [YJR049C] or POS5 [YPL188W]
   Evidence: PMID 15978040

8. NAPRtase, EC 6.3.4.21
   ATP + H+ + nicotinate + PRPP => ADP + diphosphate + nicotinic acid D-ribonucleotide + phosphate  (mitochondrion)
   Genes: NPT1 [YOR209C]

9. nicotinamidase, EC 3.5.1.19
   H2O + nicotinamide => ammonium + nicotinate  (cytoplasm)
   Genes: PNC1 [YGL037C]

10. NAPRtase, EC 6.3.4.21
   ATP + H+ + nicotinate + PRPP => ADP + diphosphate + nicotinic acid D-ribonucleotide + phosphate  (cytoplasm)
   Genes: NPT1 [YOR209C]

11. nicotinate-nucleotide adenylyltransferase, EC 2.7.7.1, 2.7.7.18
   ATP + H+ + nicotinic acid D-ribonucleotide => deamido-NAD(+) + diphosphate  (cytoplasm)
   Genes: NMA2 [YGR010W] or NMA1 [YLR328W]
   Evidence: PMID 15078171

12. NAD synthase, EC 6.3.5.1
   ATP + deamido-NAD(+) + H2O + L-glutamine => AMP + diphosphate + H+ + L-glutamate + NAD  (cytoplasm)
   Genes: QNS1 [YHR074W]
   Evidence: PMID 12771147

13. nicotinamide N-methyltransferase, EC 2.1.1.-
   nicotinamide + S-adenosyl-L-methionine => 1-methylnicotinamide + S-adenosyl-L-homocysteine  (cytoplasm)
   Genes: NNT1 [YLR285W]
   Evidence: PMID 12736687

14. nicotinate-nucleotide diphosphorylase (carboxylating), EC 2.4.2.19
   2 H+ + PRPP + quinolinate => carbon dioxide + diphosphate + nicotinic acid D-ribonucleotide  (cytoplasm)
   Genes: BNA6 [YFR047C]